Chloroalkane and chloroalkene degradation in an organism or community that the file does not name
Subsystem of 1496.2746.PATRIC.KEGGprot.bhi (csbl/cdifficile_diet_interactions), a genome-scale metabolic model of an organism or community that the file does not name. It holds 8 reactions and 10 genes.
The model file names no subsystems; reactions are grouped by the subsystem or pathway that their identifiers have in BiGG, VMH, KEGG or MetaCyc, so a group may be only a fragment of its pathway.
Gene identifiers with a prefix, such as mzi:HWN40_01995, appear to be sequence matches in KEGG and can belong to other species.

1. Reduced Ferredoxin:Acetylene Oxidoreductase (Atp-Hydrolysing) (rxn06926_c), EC 1.18.6.1
   Ethyne + H2O + ATP + H+ + Reducedferredoxin ⇌ Ethylene + ADP + Phosphate + Oxidizedferredoxin  (cytosol)
   Genes: mzi:HWN40_01995 or metf:CFE53_03355

2. Chloroacetaldehyde:NAD+ oxidoreductase (rxn03598_c), EC 1.2.1.-, 1.2.1.3
   2-Chloroethanal + H2O + NAD ⇌ Chloroacetic acid + NADH + 2 H+  (cytosol)
   Genes: cdc:CD196_2070

3. cis-3-Chloro-2-propene-1-ol:NAD+ oxidoreductase (rxn14089_c), EC 1.1.1.1
   cis-3-Chloro-2-propene-1-ol + NAD ⇌ NADH + H+ + cis-3-Chloroallyl aldehyde  (cytosol)
   Genes: pdc:CDIF630_03291 or cdc:CD196_2753 or cdc:CD196_0353 or toc:Toce_0214 or pfu:PF0075

4. rxn06890 (rxn06890_c), EC 1.2.1.3
   cis-3-Chloroallyl aldehyde + H2O → cis-3-Chloroacrylic acid + 3 H+  (cytosol)
   Genes: cdc:CD196_2070

5. rxn03790 (rxn03790_c), EC 1.97.1.8
   PCE + H+ ⇌ TCE + Cl-  (cytosol)
   Genes: shal:SHALO_1495

6. rxn03792 (rxn03792_c), EC 1.97.1.8
   TCE + H+ ⇌ cis-1,2-Dichloroethene + Cl-  (cytosol)
   Genes: shal:SHALO_1495

7. rxn03791 (rxn03791_c), EC 1.97.1.8
   H+ + TCE ⇌ trans-1,2-Dichloroethene + Cl-  (cytosol)
   Genes: shal:SHALO_1495

8. Formaldehyde dehydrogenase (rxn33272_c), EC 1.2.1.46
   H2O + NAD + Formaldehyde ⇌ NADH + Formate + 2 H+  (cytosol)
   Genes: malk:MalAC0309_0109

Genes: mzi:HWN40_01995, metf:CFE53_03355, cdc:CD196_2070, pdc:CDIF630_03291, cdc:CD196_2753, cdc:CD196_0353, toc:Toce_0214, pfu:PF0075, shal:SHALO_1495, malk:MalAC0309_0109